Cardiolipin Biosynthesis CL(i-13:0/14:0/i-17:0/a-25:0) (PW233320)

Organism: Homo sapiens
Category: Metabolic

Description:
Cardiolipin (CL) is an important component of the inner mitochondrial membrane where it constitutes about 20% of the total lipid composition. It is essential for the optimal function of numerous enzymes that are involved in mitochondrial energy metabolism (Wikipedia). Cardiolipin biosynthesis occurs mainly in the mitochondria, but there also exists an alternative synthesis route for CDP-diacylglycerol that takes place in the endoplasmic reticulum. This second route may supplement this pathway. All membrane-localized enzymes are coloured dark green in the image. First, dihydroxyacetone phosphate (or glycerone phosphate) from glycolysis is used by the cytosolic enzyme glycerol-3-phosphate dehydrogenase [NAD(+)] to synthesize sn-glycerol 3-phosphate. Second, the mitochondrial outer membrane enzyme glycerol-3-phosphate acyltransferase esterifies an acyl-group to the sn-1 position of sn-glycerol 3-phosphate to form 1-acyl-sn-glycerol 3-phosphate (lysophosphatidic acid or LPA). Third, the enzyme 1-acyl-sn-glycerol-3-phosphate acyltransferase converts LPA into phosphatidic acid (PA or 1,2-diacyl-sn-glycerol 3-phosphate) by esterifying an acyl-group to the sn-2 position of the glycerol backbone. PA is then transferred to the inner mitochondrial membrane to continue cardiolipin synthesis. Fourth, magnesium-dependent phosphatidate cytidylyltransferase catalyzes the conversion of PA into CDP-diacylglycerol. Fifth, CDP-diacylglycerol--glycerol-3-phosphate 3-phosphatidyltransferase synthesizes phosphatidylglycerophosphate (PGP). Sixth, phosphatidylglycerophosphatase and protein-tyrosine phosphatase dephosphorylates PGP to form phosphatidylglycerol (PG). Last, cardiolipin synthase catalyzes the synthesis of cardiolipin by transferring a phosphatidyl group from a second CDP-diacylglycerol to PG. It requires a divalent metal cation cofactor.

Proteins:
Glycerol-3-phosphate dehydrogenase [NAD(+)], cytoplasmic (GPD1, P21695); 1-Acyl-sn-glycerol-3-phosphate acyltransferase epsilon (AGPAT5, Q9NUQ2); Phosphatidate cytidylyltransferase 2 (CDS2, O95674); CDP-diacylglycerol--glycerol-3-phosphate 3-phosphatidyltransferase, mitochondrial (PGS1, Q32NB8); Phosphatidylglycerophosphatase and protein-tyrosine phosphatase 1 (PTPMT1, Q8WUK0); Cardiolipin synthase (CRLS1, Q9UJA2); Glycerol-3-phosphate acyltransferase

Genes in the diagram:
GPAM

Metabolites:
CDP-DG(i-17:0/a-25:0); Coenzyme A; Cytidine monophosphate; Cytidine triphosphate; Dihydroxyacetone phosphate; Glycerol 3-phosphate; Hydrogen Ion; Isotridecanoyl-CoA; LysoPA(i-13:0/0:0); NAD; NADH; PG(16:0/16:0); Phosphate; Pyrophosphate; Tetradecanoyl-CoA ; Water

Reactions among these elements:
1. Dihydroxyacetone phosphate + NADH => Glycerol 3-phosphate + NAD; catalysed by Glycerol-3-phosphate dehydrogenase [NAD(+)], cytoplasmic (GPD1)
2. Isotridecanoyl-CoA + Glycerol 3-phosphate => Coenzyme A + LysoPA(i-13:0/0:0); catalysed by Glycerol-3-phosphate acyltransferase (GPAM)

References:
PMID 16678169, PMID 21173190, PMID 22409430, PMID 18238778